Peptide metabolism in Staphylococcus aureus subsp aureus C160
Subsystem of AGORA2 Staphylococcus aureus subsp aureus C160, a genome-scale metabolic model of Staphylococcus aureus subsp aureus C160, version 2.01. It holds 18 reactions and 3 genes.

1. Hydrolysis of L-alanyl-L-aspartate, EC 3.4.11.23
   L-alanyl-L-aspartate + H2O ⇌ L-alanine + L-aspartate  (cytosol)
   Genes: SFAG_RS17510 or SFAG_RS12380 or SFAG_RS15405
   MetaNetX MNXR63966

2. Hydrolysis of L-alanyl-L-glutamine, EC 3.4.11.23
   L-alanyl-L-glutamine + H2O ⇌ L-alanine + L-glutamine  (cytosol)
   Genes: SFAG_RS17510 or SFAG_RS12380 or SFAG_RS15405
   MetaNetX MNXR63967

3. Hydrolysis of L-alanyl-L-glutamate, EC 3.4.11.23
   L-alanyl-L-glutamate + H2O ⇌ L-alanine + L-glutamate  (cytosol)
   Genes: SFAG_RS17510 or SFAG_RS12380 or SFAG_RS15405
   MetaNetX MNXR46338

4. Hydrolysis of L-alanylglycine, EC 3.4.11.23
   L-alanylglycine + H2O ⇌ L-alanine + Glycine  (cytosol)
   Genes: SFAG_RS17510 or SFAG_RS12380 or SFAG_RS15405
   MetaNetX MNXR63968

5. Hydrolysis of L-alanyl-L-histidine, EC 3.4.11.23
   L-alanyl-L-histidine + H2O ⇌ L-alanine + L-histidine  (cytosol)
   Genes: SFAG_RS17510 or SFAG_RS12380 or SFAG_RS15405
   MetaNetX MNXR63969

6. Hydrolysis of L-alanyl-L-leucine, EC 3.4.11.23
   L-alanyl-L-leucine + H2O ⇌ L-alanine + L-leucine  (cytosol)
   Genes: SFAG_RS17510 or SFAG_RS12380 or SFAG_RS15405
   MetaNetX MNXR14387

7. Hydrolysis of L-alanyl-L-threonine, EC 3.4.11.23
   L-alanyl-L-threonine + H2O ⇌ L-alanine + L-threonine  (cytosol)
   Genes: SFAG_RS17510 or SFAG_RS12380 or SFAG_RS15405
   MetaNetX MNXR80879

8. Hydrolysis of L-methionyl-L-alanine, EC 3.4.11.23
   H2O + L-methionyl-L-alanine ⇌ L-alanine + L-methionine  (cytosol)
   Genes: SFAG_RS17510 or SFAG_RS12380 or SFAG_RS15405
   MetaNetX MNXR80876

9. Hydrolysis of Glycyl-L-methionine, EC 3.4.11.23
   Glycyl-L-methionine + H2O ⇌ Glycine + L-methionine  (cytosol)
   Genes: SFAG_RS17510 or SFAG_RS12380 or SFAG_RS15405
   MetaNetX MNXR63965

10. Hydrolysis of Glycyl-L-asparagine, EC 3.4.11.23
   Glycyl-L-asparagine + H2O ⇌ L-asparagine + Glycine  (cytosol)
   Genes: SFAG_RS17510 or SFAG_RS12380 or SFAG_RS15405
   MetaNetX MNXR63971

11. Hydrolysis of Glycyl-L-aspartate, EC 3.4.11.23
   Glycyl-L-aspartate + H2O ⇌ L-aspartate + Glycine  (cytosol)
   Genes: SFAG_RS17510 or SFAG_RS12380 or SFAG_RS15405
   MetaNetX MNXR63975

12. Hydrolysis of Glycyl-L-glutamine, EC 3.4.11.23
   Glycyl-L-glutamine + H2O ⇌ L-glutamine + Glycine  (cytosol)
   Genes: SFAG_RS17510 or SFAG_RS12380 or SFAG_RS15405
   MetaNetX MNXR63972

13. Hydrolysis of Glycyl-L-glutamate, EC 3.4.11.23
   Glycyl-L-glutamate + H2O ⇌ L-glutamate + Glycine  (cytosol)
   Genes: SFAG_RS17510 or SFAG_RS12380 or SFAG_RS15405
   MetaNetX MNXR63973

14. Hydrolysis of Glycylleucine, EC 3.4.11.2
   Glycylleucine + H2O ⇌ Glycine + L-leucine  (cytosol)
   Genes: SFAG_RS17510 or SFAG_RS12380 or SFAG_RS15405
   MetaNetX MNXR100349

15. Hydrolysis of Glycylphenylalanine, EC 3.4.11.2
   Glycylphenylalanine + H2O ⇌ Glycine + L-phenylalanine  (cytosol)
   Genes: SFAG_RS17510 or SFAG_RS12380 or SFAG_RS15405
   MetaNetX MNXR100357

16. Hydrolysis of Prolylglycine, EC 3.4.13.18
   Glycylproline + H2O ⇌ Glycine + L-proline  (cytosol)
   Genes: SFAG_RS17510 or SFAG_RS12380 or SFAG_RS15405
   MetaNetX MNXR100360

17. Hydrolysis of Glycyl-L-tyrosine, EC 3.4.11.23
   Glycyl-L-tyrosine + H2O ⇌ Glycine + L-tyrosine  (cytosol)
   Genes: SFAG_RS17510 or SFAG_RS12380 or SFAG_RS15405
   MetaNetX MNXR29607

18. Gly-Cys aminopeptidase
   Gly-Cys + H2O → L-cysteine + Glycine  (cytosol)
   Genes: SFAG_RS17510 or SFAG_RS12380 or SFAG_RS15405
   MetaNetX MNXR29604